# Glutathione metabolism - Bifidobacterium animalis subsp. lactis Bl12
KEGG pathway bani00480
Organism: Bifidobacterium animalis subsp. lactis Bl12 (Prokaryotes > Bacteria > Actinomycetota > Bifidobacterium)
The steps and any description are KEGG's general ones. This genome's genes are matched to them by orthology.
Class: Metabolism > Metabolism of other amino acids

## Reactions
  L-Glutamate => gamma-L-Glutamyl-L-cysteine. ATP + L-Glutamate + L-Cysteine <=> ADP + Orthophosphate + gamma-L-Glutamyl-L-cysteine (R00894, EC 6.3.2.2). Catalysed by glutamate---cysteine ligase: BL12_06565.
  Cys-Gly => Glycine + L-Cysteine. Cys-Gly + H2O <=> L-Cysteine + Glycine (R00899, EC 3.4.11.2). Catalysed by aminopeptidase N: pepN (BL12_06655).
  R-S-Cysteinylglycine => S-Substituted L-cysteine + Glycine. R-S-Cysteinylglycine + H2O <=> S-Substituted L-cysteine + Glycine (R04951, EC 3.4.11.2). Catalysed by aminopeptidase N: pepN.
  NADP+ => NADPH. Isocitrate + NADP+ <=> 2-Oxoglutarate + CO2 + NADPH + H+ (R00267, EC 1.1.1.42). Catalysed by isocitrate dehydrogenase: BL12_03840.
  NADP+ => NADPH. 6-Phospho-D-gluconate + NADP+ <=> D-Ribulose 5-phosphate + CO2 + NADPH + H+ (R01528, EC 1.1.1.44). Catalysed by 6-phosphogluconate dehydrogenase: gndA (BL12_05190).
  NADP+ => NADPH. beta-D-Glucose 6-phosphate + NADP+ <=> D-Glucono-1,5-lactone 6-phosphate + NADPH + H+ (R02736, EC 1.1.1.363, 1.1.1.49). Catalysed by glucose-6-phosphate 1-dehydrogenase: zwf (BL12_05175).
